De Novo Triacylglycerol Biosynthesis TG(20:1(11Z)/24:1(15Z)/18:4(6Z,9Z,12Z,15Z)) (SMP0155449, PW157118)

Organism: Bos taurus
Category: Metabolite Pathway / Metabolic
Propagated by homology from SMP0022798

Summary
A triglyceride (TG, triacylglycerol, TAG, or triacylglyceride) is an ester derived from glycerol and three fatty acids. Triglycerides are the main constituents of body fat in humans and other animals, as well as vegetable fat. They are also present in the blood to enable the bidirectional transference of adipose fat and blood glucose from the liver, and are a major component of human skin oils. (Wikipedia) De novo biosynthesis of triglycerides is also known as the phosphatidic acid pathway, and it is mainly associated with the liver and adipose tissue. All membrane-localized enzymes are coloured dark green in the image. First, dihydroxyacetone phosphate (or glycerone phosphate) from glycolysis is used by the cytosolic enzyme glycerol-3-phosphate dehydrogenase [NAD(+)] to synthesize sn-glycerol 3-phosphate. Second, the mitochondrial outer membrane enzyme glycerol-3-phosphate acyltransferase esterifies an acyl-group to the sn-1 position of sn-glycerol 3-phosphate to form 1-acyl-sn-glycerol 3-phosphate (lysophosphatidic acid or LPA). The next three steps are localized to the endoplasmic reticulum membrane. The enzyme 1-acyl-sn-glycerol-3-phosphate acyltransferase converts LPA into phosphatidic acid (1,2-diacyl-sn-glycerol 3-phosphate) by esterifying an acyl-group to the sn-2 position of the glycerol backbone. Next, magnesium-dependent phosphatidate phosphatase catalyzes the conversion of phosphatidic acid into diacylglycerol. Last, the enzyme diacylglycerol O-acyltransferase synthesizes triacylglycerol from diacylglycerol and a fatty acyl-CoA.

Reactions among these elements
1. Dihydroxyacetone phosphate + NADH => Glycerol 3-phosphate + NAD; enzyme: Glycerol-3-phosphate dehydrogenase [NAD(+)], cytoplasmic (GPD1)
2. Gondoyl-CoA + Glycerol 3-phosphate => Coenzyme A + LysoPA(20:1(11Z)/0:0); enzyme: Glycerol-3-phosphate acyltransferase (GNPAT)
3. LysoPA(20:1(11Z)/0:0) + Nervonoyl-CoA => Coenzyme A + PA(20:1(11Z)/24:1(15Z)); enzyme: 1-Acyl-sn-glycerol-3-phosphate acyltransferase (AGPAT1)
4. PA(20:1(11Z)/24:1(15Z)) + Water => DG(20:1(11Z)/24:1(15Z)/0:0) + Phosphate; enzyme: Phosphatidate phosphatase
5. DG(20:1(11Z)/24:1(15Z)/0:0) + Stearidonoyl-CoA => TG(20:1(11Z)/24:1(15Z)/18:4(6Z,9Z,12Z,15Z)) + Coenzyme A; enzyme: Diacylglycerol O-acyltransferase

Proteins
Glycerol-3-phosphate dehydrogenase [NAD(+)], cytoplasmic (GPD1, Q5EA88)

Metabolites
Coenzyme A; DG(20:1(11Z)/24:1(15Z)/0:0); Dihydroxyacetone phosphate; Glycerol 3-phosphate; Gondoyl-CoA; Hydrogen Ion; LysoPA(20:1(11Z)/0:0); NAD; NADH; Nervonoyl-CoA; PA(20:1(11Z)/24:1(15Z)); Phosphate; Stearidonoyl-CoA; TG(20:1(11Z)/24:1(15Z)/18:4(6Z,9Z,12Z,15Z)); Water

References
PMID 16305752, PMID 16276094, PMID 11860120, PMID 19393038, PMID 11827942, PMID 12077321